stearate biosynthesis I (animals and fungi) in an organism or community that the file does not name
Subsystem of Fischerella-sp-NIES-3754 (paromita98/RECONSTRUCTION-OF-GENOME-SCALE-METABOLIC-MODEL), a genome-scale metabolic model of an organism or community that the file does not name. It holds 47 reactions.

- ATP + CoA + Butyrate → PPi + H+ + AMP + Butyryl-CoA in the cytosol. Butanoate:CoA ligase (AMP-forming) (EC 6.2.1.3), no gene assigned.
- ATP + CoA + fa1 → PPi + AMP + fa1coa in the cytosol. FACOAL140(ISO) (EC 6.2.1.3), no gene assigned.
- ATP + CoA + fa4 → PPi + AMP + fa4coa in the cytosol. FACOAL150(anteiso) (EC 6.2.1.3), no gene assigned.
- ATP + CoA + fa3 → PPi + AMP + fa3coa in the cytosol. FACOAL150(ISO) (EC 6.2.1.3), no gene assigned.
- ATP + CoA + fa6 → PPi + AMP + fa6coa in the cytosol. FACOAL160(ISO) (EC 6.2.1.3), no gene assigned.
- ATP + CoA + fa12 → PPi + AMP + fa12coa in the cytosol. FACOAL170(anteiso) (EC 6.2.1.3), no gene assigned.
- ATP + CoA + fa11 → PPi + AMP + fa11coa in the cytosol. FACOAL170(ISO) (EC 6.2.1.3), no gene assigned.
- ATP [cytosol] + CoA [cytosol] + H+ [extracellular space] + Decanoate [extracellular space] → PPi [cytosol] + 2 H+ [cytosol] + AMP [cytosol] + Decanoyl-CoA [cytosol]. fatty-acid-CoA ligase (decanoate transport via vectoral Co-A coupling) (EC 6.2.1.3), no gene assigned.
- H2O + Decanoyl-CoA → H+ + CoA + Decanoate in the cytosol. decanoyl-CoA hydrolase (EC 3.1.2.2), no gene assigned.
- ATP + CoA + Decanoate → PPi + H+ + AMP + Decanoyl-CoA in the cytosol. fatty-acid--CoA ligase (decanoate), peroxisomal (EC 6.2.1.3), no gene assigned.
- ATP [cytosol] + CoA [cytosol] + H+ [extracellular space] + ddca [extracellular space] → PPi [cytosol] + 2 H+ [cytosol] + AMP [cytosol] + Lauroyl-CoA [cytosol]. fatty-acid-CoA ligase (dodecanoate transport via vectoral Co-A coupling) (EC 6.2.1.3), no gene assigned.
- H2O + Lauroyl-CoA → H+ + CoA + ddca in the cytosol. lauroyl-CoA hydrolase (EC 3.1.2.2), no gene assigned.
- ATP + CoA + ddca → PPi + H+ + AMP + Lauroyl-CoA in the cytosol. acyl-coenzyme A ligase (EC 6.2.1.3), no gene assigned.
- ATP [cytosol] + CoA [cytosol] + H+ [extracellular space] + Myristic acid [extracellular space] → PPi [cytosol] + 2 H+ [cytosol] + AMP [cytosol] + Myristoyl-CoA [cytosol]. fatty-acid-CoA ligase (tetradecanoate transport via vectoral Co-A coupling) (EC 6.2.1.3), no gene assigned.
- H2O + Myristoyl-CoA → H+ + CoA + Myristic acid in the cytosol. myristoyl-CoA hydrolase (EC 3.1.2.2), no gene assigned.
- ATP + CoA + Myristic acid → PPi + H+ + AMP + Myristoyl-CoA in the cytosol. acyl-coenzyme A ligase (EC 6.2.1.3), no gene assigned.
- ATP [cytosol] + CoA [cytosol] + H+ [extracellular space] + tetradecenoate [extracellular space] → PPi [cytosol] + H+ [cytosol] + AMP [cytosol] + Tetradecenoyl-CoA [cytosol]. fatty-acid-CoA ligase (tetradecenoate transport via vectoral Co-A coupling) (EC 6.2.1.3), no gene assigned.
- ATP [cytosol] + CoA [cytosol] + H+ [extracellular space] + Palmitate [extracellular space] → PPi [cytosol] + 2 H+ [cytosol] + AMP [cytosol] + Palmitoyl-CoA [cytosol]. fatty-acid-CoA ligase (hexadecanoate transport via vectoral Co-A coupling) (EC 6.2.1.3), no gene assigned.
- H2O + Palmitoyl-CoA → H+ + CoA + Palmitate in the cytosol. Palmitoyl-CoA hydrolase (EC 3.1.2.2), no gene assigned.
- ATP + CoA + Palmitate → PPi + H+ + AMP + Palmitoyl-CoA in the cytosol. Palmitate:CoA ligase (AMP-forming) (EC 6.2.1.3), no gene assigned.
- ATP [cytosol] + CoA [cytosol] + H+ [extracellular space] + hexadecenoate [extracellular space] → PPi [cytosol] + H+ [cytosol] + AMP [cytosol] + Hexadecenoyl-CoA [cytosol]. fatty-acid-CoA ligase (hexadecenoate transport via vectoral Co-A coupling) (EC 6.2.1.3), no gene assigned.
- ATP [cytosol] + CoA [cytosol] + H+ [extracellular space] + ocdca [extracellular space] → PPi [cytosol] + 2 H+ [cytosol] + AMP [cytosol] + strcoa [cytosol]. fatty-acid-CoA ligase (octadecanoate transport via vectoral Co-A coupling) (EC 6.2.1.3), no gene assigned.
- H2O + strcoa → H+ + CoA + ocdca in the cytosol. Stearoyl-CoA hydrolase (EC 3.1.2.2), no gene assigned.
- ATP + CoA + ocdca → PPi + H+ + AMP + strcoa in the cytosol. acyl-coenzyme A ligase (EC 6.2.1.3), no gene assigned.
- ATP [cytosol] + CoA [cytosol] + H+ [extracellular space] + octadecenoate [extracellular space] → PPi [cytosol] + H+ [cytosol] + AMP [cytosol] + Octadecenoyl-CoA [cytosol]. fatty-acid-CoA ligase (octadecenoate transport via vectoral Co-A coupling) (EC 6.2.1.3), no gene assigned.
- ATP [cytosol] + CoA [cytosol] + H+ [extracellular space] + Hexanoate [extracellular space] → PPi [cytosol] + 2 H+ [cytosol] + AMP [cytosol] + Hexanoyl-CoA [cytosol]. fatty-acid-CoA ligase (hexanoate transport via vectoral Co-A coupling) (EC 6.2.1.3), no gene assigned.
- ATP [cytosol] + CoA [cytosol] + H+ [extracellular space] + octanoate [extracellular space] → PPi [cytosol] + 2 H+ [cytosol] + AMP [cytosol] + Octanoyl-CoA [cytosol]. fatty-acid-CoA ligase (octanoate transport via vectoral Co-A coupling) (EC 6.2.1.3), no gene assigned.
- ATP + CoA + octanoate → PPi + H+ + AMP + Octanoyl-CoA in the cytosol. octanoyl-CoA ligase (EC 6.2.1.3), no gene assigned.
- ATP + CoA + octadecynoate → PPi + AMP + Octadecynoyl-CoA in the cytosol. fatty-acid--CoA ligase (octadecynoate) (EC 6.2.1.3), no gene assigned.
- ATP + CoA + Fatty acid (Iso-C16:1) ⇌ PPi + H+ + AMP + Iso-C16:1 CoA in the cytosol. fatty-acid--CoA ligase (Iso-C16:1) (EC 6.2.1.3), no gene assigned.
- ATP + CoA + Fatty acid (Anteiso-C17:1) ⇌ PPi + H+ + AMP + Anteiso-C17:1 CoA in the cytosol. fatty-acid--CoA ligase (anteiso-C17:1) (EC 6.2.1.3), no gene assigned.
- ATP + CoA + Fatty acid (Iso-C17:1) ⇌ PPi + H+ + AMP + Iso-C17:1 CoA in the cytosol. fatty-acid--CoA ligase (Iso-C17:1) (EC 6.2.1.3), no gene assigned.
- ATP + CoA + fa1 → PPi + AMP + Iso-C14:0 CoA in the cytosol. fatty-acid--CoA ligase (Iso-C14:0) (EC 6.2.1.3), no gene assigned.
- ATP + CoA + fa4 → PPi + AMP + Anteiso-C15:0 CoA in the cytosol. fatty-acid--CoA ligase (anteiso-C15:0) (EC 6.2.1.3), no gene assigned.
- ATP + CoA + fa3 → PPi + AMP + Iso-C15:0 CoA in the cytosol. fatty-acid--CoA ligase (Iso-C15:0) (EC 6.2.1.3), no gene assigned.
- ATP + CoA + fa6 → PPi + AMP + Iso-C16:0 CoA in the cytosol. fatty-acid--CoA ligase (Iso-C16:0) (EC 6.2.1.3), no gene assigned.
- ATP + CoA + fa11 → PPi + AMP + Iso-C17:0 CoA in the cytosol. fatty-acid--CoA ligase (Iso-C17:0) (EC 6.2.1.3), no gene assigned.
- H2O + Icosanoyl-CoA → 2 H+ + CoA + Arachidic acid in the cytosol. Icosanoyl-CoA hydrolase (EC 3.1.2.2), no gene assigned.
- H2O + Oleoyl-CoA → H+ + CoA + Oleate in the cytosol. Oleoyl-CoA hydrolase (EC 3.1.2.2), no gene assigned.
- ATP + CoA + Oleate → PPi + H+ + AMP + cis-octadec-9-enoyl-coa in the cytosol. acyl coa transferase (c18:1(c9)) (EC 6.2.1.3), no gene assigned.
- H2O + Linoleoyl-CoA → 2 H+ + CoA + Linoleate in the cytosol. Linoleoyl-CoA hydrolase (EC 3.1.2.2), no gene assigned.
- H2O + alpha-Linolenoyl-CoA → 2 H+ + CoA + Linolenate in the cytosol. rxn11713 (EC 3.1.2.2), no gene assigned.
- H2O + (5Z,8Z,11Z,14Z,17Z)-Icosapentaenoyl-CoA → 2 H+ + CoA + Eicosapentaenoic acid in the cytosol. rxn11714 (EC 3.1.2.2), no gene assigned.
- H2O + (4Z,7Z,10Z,13Z,16Z,19Z)-Docosahexaenoyl-CoA → 2 H+ + CoA + Docosahexaenoic acid in the cytosol. rxn11715 (EC 3.1.2.2), no gene assigned.
- H2O + gamma-Linolenoyl-CoA → 2 H+ + CoA + Gamolenic acid in the cytosol. rxn11716 (EC 3.1.2.2), no gene assigned.
- H2O + 8,11,14-Icosatrienoyl-CoA → 2 H+ + CoA + 8,11,14-Icosatrienoate in the cytosol. rxn11717 (EC 3.1.2.2), no gene assigned.
- H2O + Arachidonyl-CoA → 2 H+ + CoA + Arachidonate in the cytosol. rxn11718 (EC 3.1.2.2), no gene assigned.